AGORA2 Escherichia coli KTE63: Fatty acid synthesis
Organism: Escherichia coli KTE63
133 reactions and 15 genes.

reaction | equation | compartment | EC | gene rule | PMID
10-methyl-trans-undec-2-enoyl-ACPNAD+ oxidoreductase (A-specific) | 10-methyl-trans-undec-2-enoyl-ACP + proton + Nicotinamide adenine dinucleotide - reduced => 10-methyl-undecanoyl-ACP + Nicotinamide adenine dinucleotide | cytosol | 1.3.1.9 | A1SY_RS12920 | -
10-methyl-undecanoyl-ACPmalonyl-[acyl-carrier-protein] C-acyltransferase (decarboxylating) | 10-methyl-undecanoyl-ACP + proton + Malonyl-[acyl-carrier protein] => 12-methyl-3-oxo-tridecanoyl-ACP + acyl carrier protein + Carbon dioxide | cytosol | 2.3.1.41 | A1SY_RS14480 and A1SY_RS14460 | -
12-methyl-3-oxo-tridecanoyl-ACPNADP+ oxidoreductase | 12-methyl-3-oxo-tridecanoyl-ACP + proton + Nicotinamide adenine dinucleotide phosphate - reduced <=> 12-methyl-3-hydroxy-tridecanoyl-ACP + Nicotinamide adenine dinucleotide phosphate | cytosol | 1.1.1.100 | A1SY_RS14470 or A1SY_RS20870 | -
Fatty-acyl-ACP synthase (n-C14:0ACP), reversed | acyl carrier protein + Carbon dioxide + Water + Myristoyl-ACP (n-C14:0ACP) + 2 Nicotinamide adenine dinucleotide phosphate => Dodecanoyl-ACP (n-C12:0ACP) + 3 proton + Malonyl-[acyl-carrier protein] + 2 Nicotinamide adenine dinucleotide phosphate - reduced | cytosol | - | - | -
3-oxoacyl-[acyl-carrier-protein] synthase (n-C14:0) | Dodecanoyl-ACP (n-C12:0ACP) + proton + Malonyl-[acyl-carrier protein] => 3-Oxotetradecanoyl-[acyl-carrier protein] + acyl carrier protein + Carbon dioxide | cytosol | 2.3.1.41 | (A1SY_RS14460 and A1SY_RS14480) or A1SY_RS07945 | -
3-oxoacyl-[acyl-carrier-protein] reductase (n-C14:0) | 3-Oxotetradecanoyl-[acyl-carrier protein] + proton + Nicotinamide adenine dinucleotide phosphate - reduced <=> (R)-3-Hydroxytetradecanoyl-[acyl-carrier protein] + Nicotinamide adenine dinucleotide phosphate | cytosol | 1.1.1.100 | A1SY_RS14470 or A1SY_RS20870 | -
3-hydroxyacyl-[acyl-carrier-protein] dehydratase (n-C14:0) | (R)-3-Hydroxytetradecanoyl-[acyl-carrier protein] => Water + trans-Tetradec-2-enoyl-[acyl-carrier protein] | cytosol | 4.2.1.59 | - | -
enoyl-[acyl-carrier-protein] reductase (NADH) (n-C14:0) | proton + Nicotinamide adenine dinucleotide - reduced + trans-Tetradec-2-enoyl-[acyl-carrier protein] => Myristoyl-ACP (n-C14:0ACP) + Nicotinamide adenine dinucleotide | cytosol | 1.3.1.9 | A1SY_RS12920 | -
3-oxoacyl-[acyl-carrier-protein] synthase (n-C16:0) | proton + Malonyl-[acyl-carrier protein] + Myristoyl-ACP (n-C14:0ACP) => 3-Oxohexadecanoyl-[acyl-carrier protein] + acyl carrier protein + Carbon dioxide | cytosol | 2.3.1.41 | (A1SY_RS14460 and A1SY_RS14480) or A1SY_RS07945 | -
3-oxoacyl-[acyl-carrier-protein] reductase (n-C16:0) | 3-Oxohexadecanoyl-[acyl-carrier protein] + proton + Nicotinamide adenine dinucleotide phosphate - reduced <=> R-3-hydroxypalmitoyl-[acyl-carrier protein] + Nicotinamide adenine dinucleotide phosphate | cytosol | 1.1.1.100 | A1SY_RS20870 or A1SY_RS14470 | -
3-hydroxyacyl-[acyl-carrier-protein] dehydratase (n-C16:0) | R-3-hydroxypalmitoyl-[acyl-carrier protein] => Water + trans-Hexadec-2-enoyl-[acyl-carrier protein] | cytosol | 4.2.1.59 | - | -
enoyl-[acyl-carrier-protein] reductase (NADH) (n-C16:0) | proton + Nicotinamide adenine dinucleotide - reduced + trans-Hexadec-2-enoyl-[acyl-carrier protein] => Nicotinamide adenine dinucleotide + Palmitoyl-ACP (n-C16:0ACP) | cytosol | 1.3.1.9 | A1SY_RS12920 | -
3-oxoacyl-[acyl-carrier-protein] synthase (n-C18:0) | proton + Malonyl-[acyl-carrier protein] + Palmitoyl-ACP (n-C16:0ACP) => 3-Oxooctadecanoyl-[acyl-carrier protein] + acyl carrier protein + Carbon dioxide | cytosol | 2.3.1.41 | A1SY_RS14480 and A1SY_RS14460 | -
3-oxoacyl-[acyl-carrier-protein] reductase (n-C18:0) | 3-Oxooctadecanoyl-[acyl-carrier protein] + proton + Nicotinamide adenine dinucleotide phosphate - reduced <=> (R)-3-Hydroxyoctadecanoyl-[acyl-carrier protein] + Nicotinamide adenine dinucleotide phosphate | cytosol | 1.1.1.100 | A1SY_RS20870 or A1SY_RS14470 | -
3-hydroxyacyl-[acyl-carrier-protein] dehydratase (n-C18:0) | (R)-3-Hydroxyoctadecanoyl-[acyl-carrier protein] => Water + trans-octadec-2-enoyl-[acyl-carrier protein] | cytosol | 4.2.1.59 | - | -
enoyl-[acyl-carrier-protein] reductase (NADH) (n-C18:0) | proton + Nicotinamide adenine dinucleotide - reduced + trans-octadec-2-enoyl-[acyl-carrier protein] => Nicotinamide adenine dinucleotide + Octadecanoyl-ACP (n-C18:0ACP) | cytosol | 1.3.1.9 | A1SY_RS12920 | -
3-oxoacyl-[acyl-carrier-protein] synthase (n-C10:0) | proton + Malonyl-[acyl-carrier protein] + Octanoyl-ACP (n-C8:0ACP) => 3-Oxodecanoyl-[acyl-carrier protein] + acyl carrier protein + Carbon dioxide | cytosol | 2.3.1.41 | (A1SY_RS14460 and A1SY_RS14480) or A1SY_RS07945 | -
3-oxoacyl-[acyl-carrier-protein] reductase (n-C10:0) | 3-Oxodecanoyl-[acyl-carrier protein] + proton + Nicotinamide adenine dinucleotide phosphate - reduced <=> (R)-3-Hydroxydecanoyl-[acyl-carrier protein] + Nicotinamide adenine dinucleotide phosphate | cytosol | 1.1.1.100 | A1SY_RS20870 or A1SY_RS14470 | -
3-hydroxyacyl-[acyl-carrier-protein] dehydratase (n-C10:0) | (R)-3-Hydroxydecanoyl-[acyl-carrier protein] => Water + trans-Dec-2-enoyl-[acyl-carrier protein] | cytosol | 4.2.1.59 | - | -
enoyl-[acyl-carrier-protein] reductase (NADH) (n-C10:0) | proton + Nicotinamide adenine dinucleotide - reduced + trans-Dec-2-enoyl-[acyl-carrier protein] => Decanoyl-ACP (n-C10:0ACP) + Nicotinamide adenine dinucleotide | cytosol | 1.3.1.9 | A1SY_RS12920 | -
3-oxoacyl-[acyl-carrier-protein] synthase (n-C12:0) | Decanoyl-ACP (n-C10:0ACP) + proton + Malonyl-[acyl-carrier protein] => 3-Oxododecanoyl-[acyl-carrier protein] + acyl carrier protein + Carbon dioxide | cytosol | 2.3.1.41 | (A1SY_RS14480 and A1SY_RS14460) or A1SY_RS07945 | -
3-oxoacyl-[acyl-carrier-protein] reductase (n-C12:0) | 3-Oxododecanoyl-[acyl-carrier protein] + proton + Nicotinamide adenine dinucleotide phosphate - reduced <=> (R)-3-Hydroxydodecanoyl-[acyl-carrier protein] + Nicotinamide adenine dinucleotide phosphate | cytosol | 1.1.1.100 | A1SY_RS20870 or A1SY_RS14470 | -
3-hydroxyacyl-[acyl-carrier-protein] dehydratase (n-C12:0) | (R)-3-Hydroxydodecanoyl-[acyl-carrier protein] => Water + trans-Dodec-2-enoyl-[acyl-carrier protein] | cytosol | 4.2.1.59 | - | -
enoyl-[acyl-carrier-protein] reductase (NADH) (n-C12:0) | proton + Nicotinamide adenine dinucleotide - reduced + trans-Dodec-2-enoyl-[acyl-carrier protein] => Dodecanoyl-ACP (n-C12:0ACP) + Nicotinamide adenine dinucleotide | cytosol | 1.3.1.9 | A1SY_RS12920 | -
10-methyl-dodecanoyl-ACPmalonyl-[acyl-carrier-protein] C-acyltransferase (decarboxylating) | 10-methyl-dodecanoyl-ACP + proton + Malonyl-[acyl-carrier protein] => 12-methyl-3-oxo-tetra-decanoyl-ACP + acyl carrier protein + Carbon dioxide | cytosol | 2.3.1.41 | A1SY_RS14480 and A1SY_RS14460 | -
12-methyl-3-oxo-tetra-decanoyl-ACPNADP+ oxidoreductase | 12-methyl-3-oxo-tetra-decanoyl-ACP + proton + Nicotinamide adenine dinucleotide phosphate - reduced <=> 12-methyl-3-hydroxy-tetra-decanoyl-ACP + Nicotinamide adenine dinucleotide phosphate | cytosol | 1.1.1.100 | A1SY_RS20870 or A1SY_RS14470 | -
12-methyl-3-hydroxy-tetra-decanoyl-ACP hydro-lyase | 12-methyl-3-hydroxy-tetra-decanoyl-ACP => 12-methyl-trans-tetra-dec-2-enoyl-ACP + Water | cytosol | 4.2.1.59 | - | -
12-methyl-trans-tetra-dec-2-enoyl-ACPNAD+ oxidoreductase (A-specific) | 12-methyl-trans-tetra-dec-2-enoyl-ACP + proton + Nicotinamide adenine dinucleotide - reduced => 12-methyl-tetra-decanoyl-ACP + Nicotinamide adenine dinucleotide | cytosol | 1.3.1.9 | A1SY_RS12920 | -
12-methyl-tetra-decanoyl-ACPmalonyl-[acyl-carrier-protein] C-acyltransferase (decarboxylating) | 12-methyl-tetra-decanoyl-ACP + proton + Malonyl-[acyl-carrier protein] => 14-methyl-3-oxo-hexa-decanoyl-ACP + acyl carrier protein + Carbon dioxide | cytosol | 2.3.1.41 | A1SY_RS14480 and A1SY_RS14460 | -
14-methyl-3-oxo-hexa-decanoyl-ACPNADP+ oxidoreductase | 14-methyl-3-oxo-hexa-decanoyl-ACP + proton + Nicotinamide adenine dinucleotide phosphate - reduced <=> 14-methyl-3-hydroxy-hexa-decanoyl-ACP + Nicotinamide adenine dinucleotide phosphate | cytosol | 1.1.1.100 | A1SY_RS20870 or A1SY_RS14470 | -
14-methyl-3-hydroxy-hexa-decanoyl-ACP hydro-lyase | 14-methyl-3-hydroxy-hexa-decanoyl-ACP => 14-methyl-trans-hexa-dec-2-enoyl-ACP + Water | cytosol | 4.2.1.59 | - | -
14-methyl-trans-hexa-dec-2-enoyl-ACPNAD+ oxidoreductase (A-specific) | 14-methyl-trans-hexa-dec-2-enoyl-ACP + proton + Nicotinamide adenine dinucleotide - reduced => 14-methyl-hexa-decanoyl-ACP + Nicotinamide adenine dinucleotide | cytosol | 1.3.1.9 | A1SY_RS12920 | -
11-methyl-dodecanoyl-ACPmalonyl-[acyl-carrier-protein] C-acyltransferase (decarboxylating) | 11-methyl-dodecanoyl-ACP + proton + Malonyl-[acyl-carrier protein] => 13-methyl-3-oxo-tetra-decanoyl-ACP + acyl carrier protein + Carbon dioxide | cytosol | 2.3.1.41 | A1SY_RS14480 and A1SY_RS14460 | -
13-methyl-3-oxo-tetra-decanoyl-ACPNADP+ oxidoreductase | 13-methyl-3-oxo-tetra-decanoyl-ACP + proton + Nicotinamide adenine dinucleotide phosphate - reduced <=> 13-methyl-3-hydroxy-tetra-decanoyl-ACP + Nicotinamide adenine dinucleotide phosphate | cytosol | 1.1.1.100 | A1SY_RS14470 or A1SY_RS20870 | -
13-methyl-3-hydroxy-tetra-decanoyl-ACP hydro-lyase | 13-methyl-3-hydroxy-tetra-decanoyl-ACP => 13-methyl-trans-tetra-dec-2-enoyl-ACP + Water | cytosol | 4.2.1.59 | - | -
13-methyl-trans-tetra-dec-2-enoyl-ACPNAD+ oxidoreductase (A-specific) | 13-methyl-trans-tetra-dec-2-enoyl-ACP + proton + Nicotinamide adenine dinucleotide - reduced => 13-methyl-tetra-decanoyl-ACP + Nicotinamide adenine dinucleotide | cytosol | 1.3.1.9 | A1SY_RS12920 | -
13-methyl-tetra-decanoyl-ACPmalonyl-[acyl-carrier-protein] C-acyltransferase (decarboxylating) | 13-methyl-tetra-decanoyl-ACP + proton + Malonyl-[acyl-carrier protein] => 15-methyl-3-oxo-hexa-decanoyl-ACP + acyl carrier protein + Carbon dioxide | cytosol | 2.3.1.41 | A1SY_RS14460 and A1SY_RS14480 | -
15-methyl-3-oxo-hexa-decanoyl-ACPNADP+ oxidoreductase | 15-methyl-3-oxo-hexa-decanoyl-ACP + proton + Nicotinamide adenine dinucleotide phosphate - reduced <=> 15-methyl-3-hydroxy-hexa-decanoyl-ACP + Nicotinamide adenine dinucleotide phosphate | cytosol | 1.1.1.100 | A1SY_RS14470 or A1SY_RS20870 | -
15-methyl-3-hydroxy-hexa-decanoyl-ACP hydro-lyase | 15-methyl-3-hydroxy-hexa-decanoyl-ACP => 15-methyl-trans-hexa-dec-2-enoyl-ACP + Water | cytosol | 4.2.1.59 | - | -
15-methyl-trans-hexa-dec-2-enoyl-ACPNAD+ oxidoreductase (A-specific) | 15-methyl-trans-hexa-dec-2-enoyl-ACP + proton + Nicotinamide adenine dinucleotide - reduced => 15-methyl-hexa-decanoyl-ACP + Nicotinamide adenine dinucleotide | cytosol | 1.3.1.9 | A1SY_RS12920 | -
12-methyl-tridecanoyl-ACPmalonyl-[acyl-carrier-protein] C-acyltransferase (decarboxylating) | 12-methyl-tridecanoyl-ACP + proton + Malonyl-[acyl-carrier protein] => 14-methyl-3-oxo-pentadecanoyl-ACP + acyl carrier protein + Carbon dioxide | cytosol | 2.3.1.41 | A1SY_RS14460 and A1SY_RS14480 | -
14-methyl-3-oxo-pentadecanoyl-ACPNADP+ oxidoreductase | 14-methyl-3-oxo-pentadecanoyl-ACP + proton + Nicotinamide adenine dinucleotide phosphate - reduced <=> 14-methyl-3-hydroxy-pentadecanoyl-ACP + Nicotinamide adenine dinucleotide phosphate | cytosol | 1.1.1.100 | A1SY_RS20870 or A1SY_RS14470 | -
2-methylpropionyl-ACPmalonyl-[acyl-carrier-protein] C-acyltransferase (decarboxylating) | 2-methylpropionyl-ACP,isobutyryl-ACP + proton + Malonyl-[acyl-carrier protein] => 4-methyl-3-oxo-pentanoyl-ACP + acyl carrier protein + Carbon dioxide | cytosol | 2.3.1.41 | A1SY_RS14480 and A1SY_RS14460 | -
4-methyl-3-oxo-pentanoyl-ACPNADP+ oxidoreductase | 4-methyl-3-oxo-pentanoyl-ACP + proton + Nicotinamide adenine dinucleotide phosphate - reduced <=> 4-methyl-3-hydroxy-pentanoyl-ACP + Nicotinamide adenine dinucleotide phosphate | cytosol | 1.1.1.100 | A1SY_RS20870 or A1SY_RS14470 | -
3-methylbutanoyl-ACPmalonyl-[acyl-carrier-protein] C-acyltransferase (decarboxylating) | 3-methylbutanoyl-ACP,isovaleryl-ACP + proton + Malonyl-[acyl-carrier protein] => 5-methyl-3-oxo-hexanoyl-ACP + acyl carrier protein + Carbon dioxide | cytosol | 2.3.1.41 | A1SY_RS14480 and A1SY_RS14460 | -
5-methyl-3-oxo-hexanoyl-ACPNADP+ oxidoreductase | 5-methyl-3-oxo-hexanoyl-ACP + proton + Nicotinamide adenine dinucleotide phosphate - reduced <=> 5-methyl-3-hydroxy-hexanoyl-ACP + Nicotinamide adenine dinucleotide phosphate | cytosol | 1.1.1.100 | A1SY_RS20870 or A1SY_RS14470 | -
5-methyl-3-hydroxy-hexanoyl-ACP hydro-lyase | 5-methyl-3-hydroxy-hexanoyl-ACP => 5-methyl-trans-hex-2-enoyl-ACP + Water | cytosol | 4.2.1.59 | - | -
5-methyl-trans-hex-2-enoyl-ACPNAD+ oxidoreductase (A-specific) | 5-methyl-trans-hex-2-enoyl-ACP + proton + Nicotinamide adenine dinucleotide - reduced => 5-methyl-hexanoyl-ACP + Nicotinamide adenine dinucleotide | cytosol | 1.3.1.9 | A1SY_RS12920 | -
5-methyl-hexanoyl-ACPmalonyl-[acyl-carrier-protein] C-acyltransferase (decarboxylating) | 5-methyl-hexanoyl-ACP + proton + Malonyl-[acyl-carrier protein] => 7-methyl-3-oxo-octanoyl-ACP + acyl carrier protein + Carbon dioxide | cytosol | 2.3.1.41 | A1SY_RS14480 and A1SY_RS14460 | -
7-methyl-3-oxo-octanoyl-ACPNADP+ oxidoreductase | 7-methyl-3-oxo-octanoyl-ACP + proton + Nicotinamide adenine dinucleotide phosphate - reduced <=> 7-methyl-3-hydroxy-octanoyl-ACP + Nicotinamide adenine dinucleotide phosphate | cytosol | 1.1.1.100 | A1SY_RS20870 or A1SY_RS14470 | -
7-methyl-3-hydroxy-octanoyl-ACP hydro-lyase | 7-methyl-3-hydroxy-octanoyl-ACP => 7-methyl-trans-oct-2-enoyl-ACP + Water | cytosol | 4.2.1.59 | - | -
7-methyl-trans-oct-2-enoyl-ACPNAD+ oxidoreductase (A-specific) | 7-methyl-trans-oct-2-enoyl-ACP + proton + Nicotinamide adenine dinucleotide - reduced => 7-methyl-octanoyl-ACP + Nicotinamide adenine dinucleotide | cytosol | 1.3.1.9 | A1SY_RS12920 | -
7-methyl-octanoyl-ACPmalonyl-[acyl-carrier-protein] C-acyltransferase (decarboxylating) | 7-methyl-octanoyl-ACP + proton + Malonyl-[acyl-carrier protein] => 9-methyl-3-oxo-decanoyl-ACP + acyl carrier protein + Carbon dioxide | cytosol | 2.3.1.41 | A1SY_RS14480 and A1SY_RS14460 | -
9-methyl-3-oxo-decanoyl-ACPNADP+ oxidoreductase | 9-methyl-3-oxo-decanoyl-ACP + proton + Nicotinamide adenine dinucleotide phosphate - reduced <=> 9-methyl-3-hydroxy-decanoyl-ACP + Nicotinamide adenine dinucleotide phosphate | cytosol | 1.1.1.100 | A1SY_RS20870 or A1SY_RS14470 | -
9-methyl-3-hydroxy-decanoyl-ACP hydro-lyase | 9-methyl-3-hydroxy-decanoyl-ACP => 9-methyl-trans-dec-2-enoyl-ACP + Water | cytosol | 4.2.1.59 | - | -
9-methyl-trans-dec-2-enoyl-ACPNAD+ oxidoreductase (A-specific) | 9-methyl-trans-dec-2-enoyl-ACP + proton + Nicotinamide adenine dinucleotide - reduced => 9-methyl-decanoyl-ACP + Nicotinamide adenine dinucleotide | cytosol | 1.3.1.9 | A1SY_RS12920 | -
9-methyl-decanoyl-ACPmalonyl-[acyl-carrier-protein] C-acyltransferase (decarboxylating) | 9-methyl-decanoyl-ACP + proton + Malonyl-[acyl-carrier protein] => 11-methyl-3-oxo-dodecanoyl-ACP + acyl carrier protein + Carbon dioxide | cytosol | 2.3.1.41 | A1SY_RS14460 and A1SY_RS14480 | -
11-methyl-3-oxo-dodecanoyl-ACPNADP+ oxidoreductase | 11-methyl-3-oxo-dodecanoyl-ACP + proton + Nicotinamide adenine dinucleotide phosphate - reduced <=> 11-methyl-3-hydroxy-dodecanoyl-ACP + Nicotinamide adenine dinucleotide phosphate | cytosol | 1.1.1.100 | A1SY_RS20870 or A1SY_RS14470 | -
11-methyl-3-hydroxy-dodecanoyl-ACP hydro-lyase | 11-methyl-3-hydroxy-dodecanoyl-ACP => 11-methyl-trans-dodec-2-enoyl-ACP + Water | cytosol | 4.2.1.59 | - | -
11-methyl-trans-dodec-2-enoyl-ACPNAD+ oxidoreductase (A-specific) | 11-methyl-trans-dodec-2-enoyl-ACP + proton + Nicotinamide adenine dinucleotide - reduced => 11-methyl-dodecanoyl-ACP + Nicotinamide adenine dinucleotide | cytosol | 1.3.1.9 | A1SY_RS12920 | -
4-methyl-3-oxo-hexanoyl-ACPmalonyl-[acyl-carrier-protein] C-acyltransferase (decarboxylating) | 2-methylbutanoyl-ACP,2-methylbutyryl-ACP + proton + Malonyl-[acyl-carrier protein] => 4-methyl-3-oxo-hexanoyl-ACP + acyl carrier protein + Carbon dioxide | cytosol | 2.3.1.41 | A1SY_RS14460 and A1SY_RS14480 | -
4-methyl-3-oxo-hexanoyl-ACPNADP+ oxidoreductase | 4-methyl-3-oxo-hexanoyl-ACP + proton + Nicotinamide adenine dinucleotide phosphate - reduced <=> 4-methyl-3-hydroxy-hexanoyl-ACP + Nicotinamide adenine dinucleotide phosphate | cytosol | 1.1.1.100 | A1SY_RS14470 or A1SY_RS20870 | -
4-methyl-3-hydroxy-hexanoyl-ACP hydro-lyase | 4-methyl-3-hydroxy-hexanoyl-ACP => 4-methyl-trans-hex-2-enoyl-ACP + Water | cytosol | 4.2.1.59 | - | -
4-methyl-trans-hex-2-enoyl-ACPNAD+ oxidoreductase (A-specific) | 4-methyl-trans-hex-2-enoyl-ACP + proton + Nicotinamide adenine dinucleotide - reduced => 4-methyl-hexanoyl-ACP + Nicotinamide adenine dinucleotide | cytosol | 1.3.1.9 | A1SY_RS12920 | -
4-methyl-hexanoyl-ACPmalonyl-[acyl-carrier-protein] C-acyltransferase (decarboxylating) | 4-methyl-hexanoyl-ACP + proton + Malonyl-[acyl-carrier protein] => 6-methyl-3-oxo-octanoyl-ACP + acyl carrier protein + Carbon dioxide | cytosol | 2.3.1.41 | A1SY_RS14480 and A1SY_RS14460 | -
6-methyl-3-oxo-octanoyl-ACPNADP+ oxidoreductase | 6-methyl-3-oxo-octanoyl-ACP + proton + Nicotinamide adenine dinucleotide phosphate - reduced <=> 6-methyl-3-hydroxy-octanoyl-ACP + Nicotinamide adenine dinucleotide phosphate | cytosol | 1.1.1.100 | A1SY_RS14470 or A1SY_RS20870 | -
6-methyl-3-hydroxy-octanoyl-ACP hydro-lyase | 6-methyl-3-hydroxy-octanoyl-ACP => 6-methyl-trans-oct-2-enoyl-ACP + Water | cytosol | 4.2.1.59 | - | -
6-methyl-trans-oct-2-enoyl-ACPNAD+ oxidoreductase (A-specific) | 6-methyl-trans-oct-2-enoyl-ACP + proton + Nicotinamide adenine dinucleotide - reduced => 6-methyl-octanoyl-ACP + Nicotinamide adenine dinucleotide | cytosol | 1.3.1.9 | A1SY_RS12920 | -
6-methyl-octanoyl-ACPmalonyl-[acyl-carrier-protein] C-acyltransferase (decarboxylating) | 6-methyl-octanoyl-ACP + proton + Malonyl-[acyl-carrier protein] => 8-methyl-3-oxo-decanoyl-ACP + acyl carrier protein + Carbon dioxide | cytosol | 2.3.1.41 | A1SY_RS14460 and A1SY_RS14480 | -
8-methyl-3-oxo-decanoyl-ACPNADP+ oxidoreductase | 8-methyl-3-oxo-decanoyl-ACP + proton + Nicotinamide adenine dinucleotide phosphate - reduced <=> 8-methyl-3-hydroxy-decanoyl-ACP + Nicotinamide adenine dinucleotide phosphate | cytosol | 1.1.1.100 | A1SY_RS14470 or A1SY_RS20870 | -
8-methyl-3-hydroxy-decanoyl-ACP hydro-lyase | 8-methyl-3-hydroxy-decanoyl-ACP => 8-methyl-trans-dec-2-enoyl-ACP + Water | cytosol | 4.2.1.59 | - | -
8-methyl-trans-dec-2-enoyl-ACPNAD+ oxidoreductase (A-specific) | 8-methyl-trans-dec-2-enoyl-ACP + proton + Nicotinamide adenine dinucleotide - reduced => 8-methyl-decanoyl-ACP + Nicotinamide adenine dinucleotide | cytosol | 1.3.1.9 | A1SY_RS12920 | -
8-methyl-decanoyl-ACPmalonyl-[acyl-carrier-protein] C-acyltransferase (decarboxylating) | 8-methyl-decanoyl-ACP + proton + Malonyl-[acyl-carrier protein] => 10-methyl-3-oxo-dodecanoyl-ACP + acyl carrier protein + Carbon dioxide | cytosol | 2.3.1.41 | A1SY_RS14480 and A1SY_RS14460 | -
10-methyl-3-oxo-dodecanoyl-ACPNADP+ oxidoreductase | 10-methyl-3-oxo-dodecanoyl-ACP + proton + Nicotinamide adenine dinucleotide phosphate - reduced <=> 10-methyl-3-hydroxy-dodecanoyl-ACP + Nicotinamide adenine dinucleotide phosphate | cytosol | 1.1.1.100 | A1SY_RS20870 or A1SY_RS14470 | -
10-methyl-3-hydroxy-dodecanoyl-ACP hydro-lyase | 10-methyl-3-hydroxy-dodecanoyl-ACP => 10-methyl-trans-dodec-2-enoyl-ACP + Water | cytosol | 4.2.1.59 | - | -
10-methyl-trans-dodec-2-enoyl-ACPNAD+ oxidoreductase (A-specific) | 10-methyl-trans-dodec-2-enoyl-ACP + proton + Nicotinamide adenine dinucleotide - reduced => 10-methyl-dodecanoyl-ACP + Nicotinamide adenine dinucleotide | cytosol | 1.3.1.9 | A1SY_RS12920 | -
4-methyl-pentanoyl-ACPmalonyl-[acyl-carrier-protein] C-acyltransferase (decarboxylating) | 4-methyl-pentanoyl-ACP + proton + Malonyl-[acyl-carrier protein] => 6-methyl-3-oxo-heptanoyl-ACP + acyl carrier protein + Carbon dioxide | cytosol | 2.3.1.41 | A1SY_RS14480 and A1SY_RS14460 | -
6-methyl-3-oxo-heptanoyl-ACPNADP+ oxidoreductase | 6-methyl-3-oxo-heptanoyl-ACP + proton + Nicotinamide adenine dinucleotide phosphate - reduced <=> 6-methyl-3-hydroxy-heptanoyl-ACP + Nicotinamide adenine dinucleotide phosphate | cytosol | 1.1.1.100 | A1SY_RS14470 or A1SY_RS20870 | -
3-oxoacyl-[acyl-carrier-protein] synthase (n-C6:0) | Butyryl-ACP (n-C4:0ACP) + proton + Malonyl-[acyl-carrier protein] => 3-Oxohexanoyl-[acyl-carrier protein] + acyl carrier protein + Carbon dioxide | cytosol | 2.3.1.41 | (A1SY_RS14460 and A1SY_RS14480) or A1SY_RS07945 | -
3-oxoacyl-[acyl-carrier-protein] reductase (n-C6:0) | 3-Oxohexanoyl-[acyl-carrier protein] + proton + Nicotinamide adenine dinucleotide phosphate - reduced <=> (R)-3-Hydroxyhexanoyl-[acyl-carrier protein] + Nicotinamide adenine dinucleotide phosphate | cytosol | 1.1.1.100 | A1SY_RS14470 or A1SY_RS20870 | -
3-hydroxyacyl-[acyl-carrier-protein] dehydratase (n-C6:0) | (R)-3-Hydroxyhexanoyl-[acyl-carrier protein] => Water + trans-Hex-2-enoyl-[acyl-carrier protein] | cytosol | 4.2.1.59 | - | -
enoyl-[acyl-carrier-protein] reductase (NADH) (n-C6:0) | proton + Nicotinamide adenine dinucleotide - reduced + trans-Hex-2-enoyl-[acyl-carrier protein] => Hexanoyl-ACP (n-C6:0ACP) + Nicotinamide adenine dinucleotide | cytosol | 1.3.1.9 | A1SY_RS12920 | -
3-oxoacyl-[acyl-carrier-protein] synthase (n-C8:0) | proton + Hexanoyl-ACP (n-C6:0ACP) + Malonyl-[acyl-carrier protein] => 3-Oxooctanoyl-[acyl-carrier protein] + acyl carrier protein + Carbon dioxide | cytosol | 2.3.1.41 | (A1SY_RS14460 and A1SY_RS14480) or A1SY_RS07945 | -
3-oxoacyl-[acyl-carrier-protein] reductase (n-C8:0) | 3-Oxooctanoyl-[acyl-carrier protein] + proton + Nicotinamide adenine dinucleotide phosphate - reduced <=> (R)-3-Hydroxyoctanoyl-[acyl-carrier protein] + Nicotinamide adenine dinucleotide phosphate | cytosol | 1.1.1.100 | A1SY_RS20870 or A1SY_RS14470 | -
3-hydroxyacyl-[acyl-carrier-protein] dehydratase (n-C8:0) | (R)-3-Hydroxyoctanoyl-[acyl-carrier protein] => Water + trans-Oct-2-enoyl-[acyl-carrier protein] | cytosol | 4.2.1.59 | - | -
enoyl-[acyl-carrier-protein] reductase (NADH) (n-C8:0) | proton + Nicotinamide adenine dinucleotide - reduced + trans-Oct-2-enoyl-[acyl-carrier protein] => Nicotinamide adenine dinucleotide + Octanoyl-ACP (n-C8:0ACP) | cytosol | 1.3.1.9 | A1SY_RS12920 | -
6-methyl-heptanoyl-ACPmalonyl-[acyl-carrier-protein] C-acyltransferase (decarboxylating) | 6-methyl-heptanoyl-ACP + proton + Malonyl-[acyl-carrier protein] => 8-methyl-3-oxo-nonanoyl-ACP + acyl carrier protein + Carbon dioxide | cytosol | 2.3.1.41 | A1SY_RS14480 and A1SY_RS14460 | -
8-methyl-3-oxo-nonanoyl-ACPNADP+ oxidoreductase | 8-methyl-3-oxo-nonanoyl-ACP + proton + Nicotinamide adenine dinucleotide phosphate - reduced <=> 8-methyl-3-hydroxy-nonanoyl-ACP + Nicotinamide adenine dinucleotide phosphate | cytosol | 1.1.1.100 | A1SY_RS20870 or A1SY_RS14470 | -
8-methyl-nonanoyl-ACPmalonyl-[acyl-carrier-protein] C-acyltransferase (decarboxylating) | 8-methyl-nonanoyl-ACP + proton + Malonyl-[acyl-carrier protein] => 10-methyl-3-oxo-undecanoyl-ACP + acyl carrier protein + Carbon dioxide | cytosol | 2.3.1.41 | A1SY_RS14460 and A1SY_RS14480 | -
10-methyl-3-oxo-undecanoyl-ACPNADP+ oxidoreductase | 10-methyl-3-oxo-undecanoyl-ACP + proton + Nicotinamide adenine dinucleotide phosphate - reduced <=> 10-methyl-3-hydroxy-undecanoyl-ACP + Nicotinamide adenine dinucleotide phosphate | cytosol | 1.1.1.100 | A1SY_RS14470 or A1SY_RS20870 | -
beta-ketoacyl-ACP synthase | Acetyl-ACP + proton + Malonyl-[acyl-carrier protein] => acyl carrier protein + Acetoacetyl-ACP + Carbon dioxide | cytosol | 2.3.1.41 | (A1SY_RS14460 and A1SY_RS14480) or A1SY_RS07945 | -
3-oxoacyl-[acyl-carrier-protein] reductase (n-C4:0) | Acetoacetyl-ACP + proton + Nicotinamide adenine dinucleotide phosphate - reduced <=> (3R)-3-Hydroxyacyl-[acyl-carrier protein] + Nicotinamide adenine dinucleotide phosphate | cytosol | 1.1.1.100 | A1SY_RS20870 or A1SY_RS14470 | -
3-hydroxyacyl-[acyl-carrier-protein] dehydratase (n-C4:0) | (3R)-3-Hydroxyacyl-[acyl-carrier protein] => But-2-enoyl-[acyl-carrier protein] + Water | cytosol | 4.2.1.59 | - | -
enoyl-[acyl-carrier-protein] reductase (NADH) (n-C4:0) | But-2-enoyl-[acyl-carrier protein] + proton + Nicotinamide adenine dinucleotide - reduced => Butyryl-ACP (n-C4:0ACP) + Nicotinamide adenine dinucleotide | cytosol | 1.3.1.9 | A1SY_RS12920 | -
12-methyl-trans-tridec-2-enoyl-ACPNAD+ oxidoreductase (A-specific) | 12-methyl-trans-tridec-2-enoyl-ACP + proton + Nicotinamide adenine dinucleotide - reduced => 12-methyl-tridecanoyl-ACP + Nicotinamide adenine dinucleotide | cytosol | 1.3.1.9 | A1SY_RS12920 | -
14-methyl-trans-pentadec-2-enoyl-ACPNAD+ oxidoreductase (A-specific) | 14-methyl-trans-pentadec-2-enoyl-ACP + proton + Nicotinamide adenine dinucleotide - reduced => 14-methyl-pentadecanoyl-ACP + Nicotinamide adenine dinucleotide | cytosol | 1.3.1.9 | A1SY_RS12920 | -
4-methyl-trans-pent-2-enoyl-ACPNAD+ oxidoreductase (A-specific) | 4-methyl-trans-pent-2-enoyl-ACP + proton + Nicotinamide adenine dinucleotide - reduced => 4-methyl-pentanoyl-ACP + Nicotinamide adenine dinucleotide | cytosol | 1.3.1.9 | A1SY_RS12920 | -
6-methyl-trans-hept-2-enoyl-ACPNAD+ oxidoreductase (A-specific) | 6-methyl-trans-hept-2-enoyl-ACP + proton + Nicotinamide adenine dinucleotide - reduced => 6-methyl-heptanoyl-ACP + Nicotinamide adenine dinucleotide | cytosol | 1.3.1.9 | A1SY_RS12920 | -
8-methyl-trans-non-2-enoyl-ACPNAD+ oxidoreductase (A-specific) | 8-methyl-trans-non-2-enoyl-ACP + proton + Nicotinamide adenine dinucleotide - reduced => 8-methyl-nonanoyl-ACP + Nicotinamide adenine dinucleotide | cytosol | 1.3.1.9 | A1SY_RS12920 | -
3-hydroxyacyl-CoA dehydratase (3-hydroxyisobutyryl-CoA) | 2-Methylprop-2-enoyl-CoA + Water => (S)-3-Hydroxyisobutyryl-CoA | cytosol | 4.2.1.17 | WP_001059069.1 or A1SY_RS00080 or A1SY_RS07860 | -
3-hydroxyacyl-CoA ((R)-3-hydroxybutanoyl-CoA) | (R)-3-hydroxybutanoyl-CoA(4-) <=> crotonoyl-CoA(4-) + Water | cytosol | 4.2.1.55 | A1SY_RS20880 or A1SY_RS22025 | -
3-hydroxyacyl-CoA dehydratase (3-hydroxybutanoyl-CoA) | (S)-3-hydroxybutanoyl-CoA(4-) <=> crotonoyl-CoA(4-) + Water | cytosol | 4.2.1.17 | A1SY_RS00080 or WP_001059069.1 or A1SY_RS07860 | -
2-Methylprop-2-enoyl-CoA (2-Methylbut-2-enoyl-CoA) | 2-methylcrotonoyl-CoA(4-) + Water <=> (2S,3S)-3-hydroxy-2-methylbutanoyl-CoA(4-) | cytosol | 4.2.1.17 | WP_001059069.1 or A1SY_RS00080 or A1SY_RS07860 | -
3-hydroxyacyl-CoA dehydrogenase (2-Methylacetoacetyl-CoA) | (2S,3S)-3-hydroxy-2-methylbutanoyl-CoA(4-) + Nicotinamide adenine dinucleotide <=> 2-methylacetoacetyl-CoA(4-) + proton + Nicotinamide adenine dinucleotide - reduced | cytosol | 1.1.1.35 | ((A1SY_RS07860 or A1SY_RS00080) and unknown gene) or (A1SY_RS07860 or A1SY_RS00080) | -
Fatty-Acid- Coenzyme A Ligase (Tetradecanoate) | ATP + Coenzyme A + tetradecanoate (n-C14:0) => AMP + Diphosphate + Tetradecanoyl-CoA (n-C14:0CoA) | cytosol | 6.2.1.3 | WP_001443143.1 or A1SY_RS10900 | -
C160 Fatty Acid Activation | ATP + Coenzyme A + Hexadecanoate (n-C16:0) => AMP + Palmitoyl-CoA (n-C16:0CoA) + Diphosphate | cytosol | 6.2.1.3 | WP_001443143.1 or A1SY_RS10900 | -
Fatty-Acid- Coenzyme A Ligase (Hexadecenoate) | ATP + Coenzyme A + Hexadecenoate (n-C16:1) <=> AMP + Hexadecenoyl-CoA (n-C16:1CoA) + Diphosphate | cytosol | - | A1SY_RS10900 or WP_001443143.1 | -
C180 Fatty Acid Activation | ATP + Coenzyme A + octadecanoate (n-C18:0) => AMP + Diphosphate + Stearoyl-CoA (n-C18:0CoA) | cytosol | 6.2.1.3 | WP_001443143.1 or A1SY_RS10900 | -
C181 Fatty Acid Activation | ATP + Coenzyme A + octadecenoate (n-C18:1) => AMP + Octadecenoyl-CoA (n-C18:1CoA) + Diphosphate | cytosol | 6.2.1.3 | A1SY_RS10900 or WP_001443143.1 | -
fatty-acid--CoA ligase (ANTEISO15) | ATP + Coenzyme A + Fatty acid (Anteiso-C15:0) <=> fa4coa,Anteiso-C15:0 CoA Anteisopentadecanoyl-CoA + AMP + Diphosphate | cytosol | 6.2.1.3 | A1SY_RS10900 or WP_001443143.1 | -
fatty-acid--CoA ligase (ANTEISO17) | ATP + Coenzyme A + Fatty acid (Anteiso-C17:0) <=> fa12coa,Anteiso-C17:0 CoA Anteisoheptadecanoyl-CoA + AMP + Diphosphate | cytosol | 6.2.1.3 | A1SY_RS10900 or WP_001443143.1 | -
fatty-acid--CoA ligase (ISO14) | ATP + Coenzyme A + Fatty acid (Iso-C14:0) <=> AMP + fa1coa,Iso-C14:0 CoA Isotetradecanoyl-CoA + Diphosphate | cytosol | 6.2.1.3 | A1SY_RS10900 or WP_001443143.1 | -
fatty-acid--CoA ligase (ISO15) | ATP + Coenzyme A + Fatty acid (Iso-C15:0) <=> AMP + fa3coa,Iso-C15:0 CoA Isopentadecanoyl-CoA + Diphosphate | cytosol | 6.2.1.3 | WP_001443143.1 or A1SY_RS10900 | -
fatty-acid--CoA ligase (ISO16) | ATP + Coenzyme A + Fatty acid (iso-C16:0) <=> AMP + fa6coa,Iso-C16:0 CoA Isohexadecanoyl-CoA + Diphosphate | cytosol | 6.2.1.3 | WP_001443143.1 or A1SY_RS10900 | -
fatty-acid--CoA ligase (ISO17) | ATP + Coenzyme A + Fatty acid (Iso-C17:0) <=> AMP + fa11coa, Iso-C17:0 CoA Isoheptadecanoyl-CoA + Diphosphate | cytosol | 6.2.1.3 | WP_001443143.1 or A1SY_RS10900 | -
3-hydroxyacyl-CoA dehydrogenase (acetoacetyl-CoA) | Acetoacetyl-CoA + proton + Nicotinamide adenine dinucleotide - reduced <=> (S)-3-hydroxybutanoyl-CoA(4-) + Nicotinamide adenine dinucleotide | cytosol | 1.1.1.35 | (unknown gene and (A1SY_RS07860 or A1SY_RS00080)) or (A1SY_RS00080 or A1SY_RS07860) | -
3-hydroxyacyl-CoA dehydrogenase (3-oxohexanoyl-CoA) | 3-Oxohexanoyl-CoA + proton + Nicotinamide adenine dinucleotide - reduced <=> (S)-3-Hydroxyhexanoyl-CoA + Nicotinamide adenine dinucleotide | cytosol | 1.1.1.35 | (unknown gene and (A1SY_RS00080 or A1SY_RS07860)) or (A1SY_RS00080 or A1SY_RS07860) | -
3-hydroxyacyl-CoA dehydrogenase (3-oxooctanoyl-CoA) | 3-Oxooctanoyl-CoA + proton + Nicotinamide adenine dinucleotide - reduced <=> (S)-3-Hydroxyoctanoyl-CoA + Nicotinamide adenine dinucleotide | cytosol | 1.1.1.35 | (unknown gene and (A1SY_RS00080 or A1SY_RS07860)) or (A1SY_RS07860 or A1SY_RS00080) | -
3-hydroxyacyl-CoA dehydratase (3-hydroxyoctanoyl-CoA) | (S)-3-Hydroxyoctanoyl-CoA <=> Water + trans-Oct-2-enoyl-CoA | cytosol | 4.2.1.17 | A1SY_RS00080 or WP_001059069.1 or A1SY_RS07860 | -
3-hydroxyacyl-CoA dehydrogenase (3-oxodecanoyl-CoA) | 3-Oxodecanoyl-CoA + proton + Nicotinamide adenine dinucleotide - reduced <=> (S)-3-Hydroxydecanoyl-CoA + Nicotinamide adenine dinucleotide | cytosol | 1.1.1.35 | (unknown gene and (A1SY_RS07860 or A1SY_RS00080)) or (A1SY_RS07860 or A1SY_RS00080) | -
3-hydroxyacyl-CoA dehydratase (3-hydroxydecanoyl-CoA) | (S)-3-Hydroxydecanoyl-CoA <=> trans-Dec-2-enoyl-CoA + Water | cytosol | 4.2.1.17 | A1SY_RS07860 or WP_001059069.1 or A1SY_RS00080 | -
3-hydroxyacyl-CoA dehydrogenase (3-oxododecanoyl-CoA) | 3-Oxododecanoyl-CoA + proton + Nicotinamide adenine dinucleotide - reduced <=> (S)-3-Hydroxydodecanoyl-CoA + Nicotinamide adenine dinucleotide | cytosol | 1.1.1.35 | ((A1SY_RS00080 or A1SY_RS07860) and unknown gene) or (A1SY_RS00080 or A1SY_RS07860) | -
3-hydroxyacyl-CoA dehydratase (3-hydroxydodecanoyl-CoA) | (S)-3-Hydroxydodecanoyl-CoA <=> trans-Dodec-2-enoyl-CoA + Water | cytosol | 4.2.1.17 | A1SY_RS00080 or WP_001059069.1 or A1SY_RS07860 | -
3-hydroxyacyl-CoA dehydrogenase (3-oxotetradecanoyl-CoA) | 3-Oxotetradecanoyl-CoA + proton + Nicotinamide adenine dinucleotide - reduced <=> (S)-3-Hydroxytetradecanoyl-CoA + Nicotinamide adenine dinucleotide | cytosol | 1.1.1.35 | ((A1SY_RS00080 or A1SY_RS07860) and unknown gene) or (A1SY_RS07860 or A1SY_RS00080) | -
3-hydroxyacyl-CoA dehydratase (3-hydroxytetradecanoyl-CoA) | (S)-3-Hydroxytetradecanoyl-CoA <=> Water + trans-Tetradec-2-enoyl-CoA | cytosol | 4.2.1.17 | A1SY_RS00080 or WP_001059069.1 or A1SY_RS07860 | -
3-hydroxyacyl-CoA dehydrogenase (3-oxohexadecanoyl-CoA) | 3-oxopalmitoyl-CoA(4-) + proton + Nicotinamide adenine dinucleotide - reduced <=> (S)-3-Hydroxyhexadecanoyl-CoA + Nicotinamide adenine dinucleotide | cytosol | 1.1.1.35 | ((A1SY_RS00080 or A1SY_RS07860) and unknown gene) or (A1SY_RS00080 or A1SY_RS07860) | -
3-hydroxyacyl-CoA dehydratase (3-hydroxyhexadecanoyl-CoA) | (S)-3-Hydroxyhexadecanoyl-CoA <=> Water + trans-Hexadec-2-enoyl-CoA | cytosol | 4.2.1.17 | A1SY_RS00080 or WP_001059069.1 or A1SY_RS07860 | -
3-hydroxyadipyl-CoA dehydrogenase (NADH) | (3S)-3-Hydroxyadipyl-CoA + Nicotinamide adenine dinucleotide => proton + Nicotinamide adenine dinucleotide - reduced + 3-Oxoadipyl-CoA | cytosol | 1.1.1.35 | (unknown gene and (A1SY_RS00080 or A1SY_RS07860)) or (A1SY_RS07860 or A1SY_RS00080) | -
Palmitoyl Coenzyme A Hydrolase | docosanoylcoa + Water <=> Coenzyme A + Behenic acid + proton | cytosol | - | A1SY_RS08840 or A1SY_RS17880 | -
Palmitoyl Coenzyme A Hydrolase | Water + tetracosanoyl-CoA (n-C24:0CoA) <=> Coenzyme A + proton + lignocerate | cytosol | 3.1.2.2 | A1SY_RS08840 or A1SY_RS17880 | -
RE3237 | Water + nervonyl coenzyme A <=> Coenzyme A + proton + nervonate | cytosol | - | A1SY_RS17880 or A1SY_RS08840 | -
RE3238 | 11-cis-eicosenoyl-CoA + Water <=> Eicosenoic acid + Coenzyme A + proton | cytosol | - | A1SY_RS08840 or A1SY_RS17880 | -
RE3239 | cis-13-docosenoyl-CoA + Water <=> Coenzyme A + docosenoic acid (C22:1) + proton | cytosol | - | A1SY_RS08840 or A1SY_RS17880 | -